workspaceTestingODEs (franciscozorrilla/Chalmers-iGEM2018): Cell Envelope Biosynthesis
Organism: an organism or community that the file does not name
8 reactions.

- ADP-D-glycero-D-manno-heptose → ADP-L-glycero-D-manno-heptose in the c_ere. ADP-D-glycero-D-manno-heptose epimerase, no gene assigned.
- Malonyl-[acyl-carrier protein] → Acetyl-ACP + CO2 in the c_ere. Malonyl-ACP decarboxylase, no gene assigned.
- Acetyl-ACP + Coenzyme A ⇌ acyl carrier protein + Acetyl-CoA in the c_ere. Acetyl-CoA ACP transacylase, no gene assigned.
- Acetyl-CoA + Malonyl-[acyl-carrier protein] → Acetoacetyl-ACP + CO2 + Coenzyme A in the c_ere. beta-ketoacyl-ACP synthase (2), no gene assigned.
- Acetyl-ACP + Malonyl-[acyl-carrier protein] → acyl carrier protein + Acetoacetyl-ACP + CO2 in the c_ere. beta-ketoacyl-ACP synthase, no gene assigned.
- D-Glucosamine 1-phosphate ⇌ D-Glucosamine 6-phosphate in the c_ere. phosphoglucosamine mutase, no gene assigned.
- UDP-N-acetyl-D-glucosamine + Undecaprenyl-diphospho-N-acetylmuramoyl-L-alanyl-D-glutamyl-meso-2,6-diaminopimeloyl-D-alanyl-D-alanine → Undecaprenyl-diphospho-N-acetylmuramoyl-(N-acetylglucosamine)-L-ala-D-glu-meso-2,6-diaminopimeloyl-D-ala-D-ala + UDP in the c_ere. UDP-N-acetylglucosamine-N-acetylmuramyl-(pentapeptide)pyrophosphoryl-undecaprenol N-acetylglucosamine transferase, no gene assigned.
- NADPH + UDP-N-acetyl-3-O-(1-carboxyvinyl)-D-glucosamine → NADP+ + UDP-N-acetylmuramate in the c_ere. UDP-N-acetylenolpyruvoylglucosamine reductase (EC 1.1.1.158), no gene assigned.